Tyrosine metabolism in Campylobacter jejuni subsp jejuni 1997 1
Subsystem of AGORA2 Campylobacter jejuni subsp jejuni 1997 1, a genome-scale metabolic model of Campylobacter jejuni subsp jejuni 1997 1, version 2.01. It holds 7 reactions and 11 genes.

- 3,4-Dihydroxymandelaldehyde + H+ + NADH ⇌ 3,4-Dihydroxyphenylethyleneglycol + NAD+ in the cytosol. 3, 4-Dihydroxyphenylethyleneglycol:NAD+ Oxidoreductase (EC 1.1.1.1), encoded by CJE16_RS07280 or WP_002900340.1.
- L-Arogenate + NAD+ ⇌ CO2 + NADH + L-tyrosine in the cytosol. Arogenate dehydrogenase (NAD+) (EC 1.3.1.43), encoded by 889221.3.851_24.peg.
- S-Adenosyl-L-methionine + NADPH + L-tyrosine ⇌ 5-Deoxyadenosine + H+ + Iminoglycine + L-methionine + NADP+ + p-Cresol in the cytosol. 2-iminoacetate synthase, encoded by 889221.3.1059.peg.
- 2-Oxoglutarate + L-tyrosine ⇌ 3-(4-hydroxyphenyl)pyruvate + L-glutamate in the cytosol. Tyrosine Transaminase (EC 2.6.1.1, 2.6.1.5, 2.6.1.57, 2.6.1.9), encoded by 889221.3.546_17_20.peg or 889221.3.546_17_20.peg or 889221.3.753_21.peg or 889221.3.839_21.peg.
- NAD+ + Prephenate → 3-(4-hydroxyphenyl)pyruvate + CO2 + NADH in the cytosol. prephenate dehydrogenase (EC 1.3.1.12), encoded by 889221.3.851_24.peg.
- NADP+ + Prephenate → 3-(4-hydroxyphenyl)pyruvate + CO2 + NADPH in the cytosol. PrephenateNADP+ oxidoreductase(decarboxylating) (EC 1.3.1.13), encoded by CJE16_RS04215 or WP_002851653.1.
- ATP + H+ + Protein tyrosine ⇌ Protein Tyrosine Phosphate + ADP in the cytosol. ATP:[protein]-L-tyrosine O-phosphotransferase (receptor-type), encoded by WP_002853269.1 or WP_002898840.1.